Path2Models BMID000000142762: Aflatoxin biosynthesis
Organism: Neisseria meningitidis serogroup C (strain 8013)
1 reaction and 4 genes.
The model assigns no subsystems; reactions are grouped by the KEGG pathway of their KEGG reaction, so a group may be only a fragment of its pathway. Arrows are two-way because the pipeline did not curate directions.

- H(+) + malonyl-CoA(5-) + ADP + phosphate ⇌ acetyl-CoA(4-) + ATP + bicarbonate in the intracellular. Acetyl-CoA:carbon-dioxide ligase (ADP-forming) (EC 6.4.1.2), encoded by NMV_1250 or NMV_1720 or NMV_2050 or NMV_2051. KEGG R00742.